Exopolysaccharide biosynthesis - Bifidobacterium animalis subsp. lactis V9
KEGG pathway blv00543
Organism: Bifidobacterium animalis subsp. lactis V9 (Prokaryotes > Bacteria > Actinomycetota > Bifidobacterium)
Projected from a reference pathway through KEGG orthologs, so not all of it need apply to this organism.
Class: Metabolism > Glycan biosynthesis and metabolism

Extracellular polysaccharides or exopolysaccharides (EPS) are diverse macromolecules synthesized by microorganisms and secreted into the surrounding environment. Major parts of biofilms for bacterial communities are formed by exopolysaccharides, such as colonic acid, alginate, Psl polysaccharide, poly-N-acetyl-glucosamine and vibrio polysaccharide. Other examples of EPSs include amylovoran and stewartan in plant-pathogenic bacteria, as well as industrially used xanthan.

Genes:
* BalV_0504: undecaprenyl-phosphatealpha-N-acetylglucosaminyltransferase [K02851; EC 2.7.8.33, 2.7.8.35]
